Pathway: RNA degradation - Rickettsia rickettsii Colombia
KEGG pathway rrc03018
Organism: Rickettsia rickettsii Colombia (Prokaryotes > Bacteria > Alphaproteobacteria > Rickettsia)
Projected from a reference pathway through KEGG orthologs, so not all of it need apply to this organism.
Class: Genetic Information Processing > Folding, sorting and degradation

The correct processing, quality control and turnover of cellular RNA molecules are critical to many aspects in the expression of genetic information. In eukaryotes, two major pathways of mRNA decay exist and both pathways are initiated by poly(A) shortening of the mRNA. In the 5' to 3' pathway, this is followed by decapping which then permits the 5' to 3' exonucleolytic degradation of transcripts. In the 3' to 5' pathway, the exosome, a large multisubunit complex, plays a key role. The exosome exists in archaeal cells, too. In bacteria, endoribonuclease E, a key enzyme involved in RNA decay and processing, organizes a protein complex called degradosome. RNase E or R interacts with the phosphate-dependent exoribonuclease polynucleotide phosphorylase, DEAD-box helicases, and additional factors in the RNA-degrading complex.

Genes
* RPL_01810: RNA pyrophosphohydrolase [K08311; EC 3.6.1.-]
* RPL_01920: ribonuclease E [K08300; EC 3.1.26.12]
* RPL_03750: polynucleotide phosphorylase/polyadenylase [K00962; EC 2.7.7.8]
* rho (RPL_03930): transcription termination factor Rho [K03628]
* RPL_03455: metal-dependent hydrolase [K12574; EC 3.1.-.-]
* dnaK (RPL_01325): molecular chaperone DnaK [K04043]
* groEL (RPL_05365): chaperonin GroEL [K04077; EC 5.6.1.7]
* RPL_00105: poly(A) polymerase [K00970; EC 2.7.7.19]
